A KEGG organism pathway
Organism: Colwellia sp. Arc7-D (Prokaryotes > Bacteria > other Gammaproteobacteria > Colwellia)
Projected from a reference pathway through KEGG orthologs, so not all of it need apply to this organism.
Only part of this genome's gene assignments is listed here.

## Reactions
* L-Glutamate => L-Glutamyl 5-phosphate. ATP + L-Glutamate <=> ADP + L-Glutamyl 5-phosphate (R00239, EC 2.7.2.11). Catalysed by glutamate 5-kinase: proB (DBO93_13315), proB (DBO93_17920).

Name of this pathway: Carbapenem biosynthesis - Colwellia sp. Arc7-D
KEGG pathway cola00332
Class: Metabolism > Biosynthesis of other secondary metabolites

Carbapenems are broad-spectrum beta-lactam antibiotics, which are often considered as the antibiotics of last resort. A naturally occurring carbapenem, thienamycin, was first discovered in Streptomyces cattleya. This diagram shows how a simple carbapenem, carbapenem-3-carboxylate, is synthesized from malonyl-CoA and pyrroline-5-carboxylate. For structurally complex carbapenems, such as thienamycin, olivanic acid, epi-thienamycin and carbapenems of the OA-6129 group, uncertainty remains about the mechanism and timing for the inversion of the C-5 carbapenam bridgehead, the desaturation of the C-2/C-3 bond and the attachment of the C-2 and C-6 side chains.
